# Flagellar assembly - Amycolatopsis mediterranei RB
KEGG pathway amz02040
Organism: Amycolatopsis mediterranei RB (Prokaryotes > Bacteria > Actinomycetota > Amycolatopsis)
Derived from the reference map by orthology, which does not show that the pathway is active here.
Class: Cellular Processes > Cell motility

Genes
rpoD (B737_2574): RNA polymerase primary sigma factor [K03086]
B737_1957: RNA polymerase sigma factor [K02405]
